One subsystem of Path2Models BMID000000140377, a genome-scale metabolic model of Sulfurospirillum deleyianum (strain ATCC 51133 / DSM 6946 / 5175): 23 reactions and 55 genes.
The model assigns no subsystems; reactions are grouped by the KEGG pathway of their KEGG reaction, so a group may be only a fragment of its pathway. Arrows are two-way because the pipeline did not curate directions.

1. Succinate:CoA ligase (ADP-forming), EC 6.2.1.4, 6.2.1.5
   ADP + phosphate + succinyl-CoA(5-) ⇌ CoA + succinate(2-) + ATP  (intracellular)
   Genes: Sdel_1086 or Sdel_1087

2. Succinate:(acceptor) oxidoreductase, EC 1.3.5.1, 1.3.99.1
   H(+) + succinate(2-) + FAD ⇌ H(+) + FADH2 + fumarate(2-)  (intracellular)
   Genes: Sdel_0394 or Sdel_0395 or Sdel_0396

3. (S)-malate hydro-lyase (fumarate-forming), EC 4.2.1.2
   H2O + fumarate(2-) ⇌ (S)-malate  (intracellular)
   Genes: Sdel_1275 or Sdel_1276 or MetaCyc_GHVA_1305_MONOMER

4. (S)-malate:NAD+ oxidoreductase, EC 1.1.1.299, 1.1.1.37, 1.1.1.38
   H(+) + NADH(2-) + oxaloacetate ⇌ NAD(+) + (S)-malate  (intracellular)
   Genes: Sdel_1088 or MetaCyc_GHVA_1117_MONOMER

5. succinyl-CoA:malate CoA-transferase, EC 2.8.3.-
   succinyl-CoA(5-) + (S)-malate ⇌ (S)-malyl-CoA + succinate(2-)  (intracellular)
   Genes: Sdel_1086 or Sdel_1087

6. 5-methyltetrahydrofolate:NAD+ oxidoreductase, EC 1.5.1.20
   H(+) + NADH(2-) + (6R)-5,10-methylenetetrahydrofolate ⇌ 5-methyltetrahydrofolate(2-) + NAD(+)  (intracellular)
   Genes: MetaCyc_GHVA_214_MONOMER

7. isocitrate hydro-lyase (cis-aconitate-forming), EC 4.2.1.3
   H2O + cis-aconitate(3-) ⇌ isocitrate(3-)  (intracellular)
   Genes: Sdel_0970

8. Isocitrate:NADP+ oxidoreductase (decarboxylating), EC 1.1.1.42
   CO(2) + 2-oxoglutarate + NADPH ⇌ NADP(+) + isocitrate(3-)  (intracellular)
   Genes: Sdel_1089

9. 5,10-methylenetetrahydrofolate:NADP+ oxidoreductase, EC 1.5.1.5
   (6R)-5,10-methylenetetrahydrofolate + NADP(+) ⇌ (6R)-5,10-methenyltetrahydrofolate + NADPH  (intracellular)
   Genes: Sdel_0845 or MetaCyc_GHVA_870_MONOMER

10. 5,10-Methenyltetrahydrofolate 5-hydrolase (decyclizing), EC 3.5.4.9, 6.3.4.3
   H2O + (6R)-5,10-methenyltetrahydrofolate ⇌ H(+) + 10-formyltetrahydrofolate(2-)  (intracellular)
   Genes: Sdel_0845 or MetaCyc_GHVA_870_MONOMER

11. Formate:tetrahydrofolate ligase (ADP-forming), EC 3.5.4.9, 6.3.4.3
   ATP + formate + (6S)-5,6,7,8-tetrahydrofolate ⇌ 10-formyltetrahydrofolate(2-) + ADP + phosphate  (intracellular)
   Genes: Sdel_1438 or Sdel_1905 or Sdel_2163 or MetaCyc_GHVA_870_MONOMER

12. formate:NADP+ oxidoreductase, EC 1.2.1.2, 1.2.1.43
   formate + NADP(+) ⇌ CO(2) + NADPH  (intracellular)
   Genes: Sdel_0039 or Sdel_0805 or Sdel_0806 or Sdel_0807 or Sdel_0808 or Sdel_2072 or Sdel_2074 or MetaCyc_GHVA_833_MONOMER or MetaCyc_GHVA_2117_MONOMER

13. 2-oxoglutarate:ferredoxin oxidoreductase (decarboxylating), EC 1.2.7.3
   2 H(+) + CO(2) + 2 reduced ferredoxin + succinyl-CoA(5-) ⇌ CoA + 2 oxidized ferredoxin + 2-oxoglutarate  (intracellular)
   Genes: Sdel_1081 or Sdel_1082 or Sdel_1083 or Sdel_1084

14. pyruvate:ferredoxin 2-oxidoreductase (CoA-acetylating), EC 1.2.7.-, 1.2.7.1
   H(+) + CO(2) + reduced ferredoxin + acetyl-CoA(4-) ⇌ CoA + oxidized ferredoxin + pyruvate  (intracellular)
   Genes: Sdel_1898 or MetaCyc_GHVA_1110_MONOMER or MetaCyc_GHVA_1942_MONOMER

15. Pyruvate:carbon-dioxide ligase (ADP-forming), EC 6.4.1.1
   pyruvate + ATP + bicarbonate ⇌ H(+) + oxaloacetate + ADP + phosphate  (intracellular)
   Genes: Sdel_0604 or Sdel_1847 or Sdel_0603 or Sdel_0605

16. acetyl-CoA:oxaloacetate C-acetyltransferase [(pro-S)-carboxymethyl-forming, ADP-phosphorylating], EC 2.3.3.8, 4.1.3.6
   CoA + citrate + ATP ⇌ acetyl-CoA(4-) + oxaloacetate + ADP + phosphate  (intracellular)
   Genes: Sdel_2232

17. Acetate:CoA ligase (AMP-forming), EC 6.2.1.1
   diphosphate(3-) + AMP + acetyl-CoA(4-) ⇌ CoA + acetate + ATP  (intracellular)
   Genes: Sdel_1576 or MetaCyc_GHVA_1607_MONOMER

18. ATP:acetate phosphotransferase, EC 2.7.2.1, 2.7.2.15
   acetyl phosphate(2-) + ADP ⇌ acetate + ATP  (intracellular)
   Genes: Sdel_1044 or MetaCyc_GHVA_1073_MONOMER

19. acetyl-CoA:phosphate acetyltransferase, EC 2.3.1.8
   CoA + acetyl phosphate(2-) ⇌ acetyl-CoA(4-) + phosphate  (intracellular)
   Genes: Sdel_1045 or MetaCyc_GHVA_1074_MONOMER

20. Acetyl-CoA:carbon-dioxide ligase (ADP-forming), EC 6.4.1.2
   H(+) + malonyl-CoA(5-) + ADP + phosphate ⇌ acetyl-CoA(4-) + ATP + bicarbonate  (intracellular)
   Genes: Sdel_0532 or Sdel_1834 or Sdel_2198 or Sdel_2199

21. phosphate:oxaloacetate carboxy-lyase (adding phosphate;phosphoenolpyruvate-forming), EC 4.1.1.31
   H(+) + oxaloacetate + phosphate ⇌ CO(2) + H2O + phosphoenolpyruvate  (intracellular)
   Genes: Sdel_0606

22. ATP:pyruvate,water phosphotransferase, EC 2.7.9.2
   H2O + pyruvate + ATP ⇌ 2 H(+) + AMP + phosphoenolpyruvate + phosphate  (intracellular)
   Genes: Sdel_0972 or Sdel_0501 or MetaCyc_GHVA_1000_MONOMER

23. citrate hydro-lyase (cis-aconitate-forming), EC 4.2.1.3, 4.2.1.4
   H2O + cis-aconitate(3-) ⇌ citrate  (intracellular)
   Genes: Sdel_0970 or MetaCyc_GHVA_998_MONOMER or MetaCyc_GHVA_2150_MONOMER

Genes: Sdel_1576, MetaCyc_GHVA_1607_MONOMER, Sdel_1081, Sdel_1082, Sdel_1083, Sdel_1084, Sdel_1086, Sdel_1087, Sdel_1275, Sdel_1276, MetaCyc_GHVA_1305_MONOMER, Sdel_0970, MetaCyc_GHVA_998_MONOMER, MetaCyc_GHVA_2150_MONOMER, Sdel_1088, MetaCyc_GHVA_1117_MONOMER, Sdel_0604, Sdel_1847, Sdel_0603, Sdel_0605, Sdel_1045, MetaCyc_GHVA_1074_MONOMER, Sdel_1044, MetaCyc_GHVA_1073_MONOMER, Sdel_1089, Sdel_0972, Sdel_0501, MetaCyc_GHVA_1000_MONOMER, Sdel_0532, Sdel_1834, Sdel_2198, Sdel_2199, Sdel_0394, Sdel_0395, Sdel_0396, Sdel_0845, MetaCyc_GHVA_870_MONOMER, Sdel_1438, Sdel_1905, Sdel_2163, Sdel_2232, Sdel_0606, Sdel_1898, MetaCyc_GHVA_1110_MONOMER, MetaCyc_GHVA_1942_MONOMER, Sdel_0039, Sdel_0805, Sdel_0806, Sdel_0807, Sdel_0808, Sdel_2072, Sdel_2074, MetaCyc_GHVA_833_MONOMER, MetaCyc_GHVA_2117_MONOMER, MetaCyc_GHVA_214_MONOMER

Subsystem: Carbon fixation pathways in prokaryotes